One subsystem of Path2Models BMID000000141474, a genome-scale metabolic model of Roseobacter denitrificans (strain ATCC 33942 / OCh 114): 1 reaction and 1 gene.
The model assigns no subsystems; reactions are grouped by the KEGG pathway of their KEGG reaction, so a group may be only a fragment of its pathway. Arrows are two-way because the pipeline did not curate directions.

- sedoheptulose 7-phosphate(2-) + 1-deoxy-1-imino-D-erythrose 4-phosphate <-> 3-amino-3-deoxy-D-fructose 6-phosphate + D-ribose 5-phosphate in the intracellular. sedoheptulose-7-phosphate:D-glyceraldehyde-3-phosphate glycolaldehydetransferase (EC 2.2.1.-, 2.2.1.1), encoded by RD1_2982. KEGG R06590.

Subsystem: Biosynthesis of ansamycins